output_orthofinder_from_IAI1 (PaulineGHG/aucomana): biotin biosynthesis from 8-amino-7-oxononanoate I
Organism: an organism or community that the file does not name
4 reactions and 3 genes.

reaction | equation | compartment | EC | gene rule | PMID
7,8-diaminopelargonic acid synthase, PLP-dependent | S-adenosyl-L-methionine + (8S)-8-amino-7-oxononanoate ⇌ S-adenosyl-4-methylsulfanyl-2-oxobutanoate + (7R,8S)-diaminononanoate | cytosol | - | LF82_0233 | -
dethiobiotin synthetase | (7R,8S)-diaminononanoate + CO2 + ATP → dethiobiotin + phosphate + ADP + 3 H+ | cytosol | - | LF82_0236 | -
biotin synthase | S-adenosyl-L-methionine + a sulfurated + dethiobiotin + 2 a reduced [2Fe-2S] ferredoxin + H+ → an unsulfurated + 4,5-secobiotin + 5'-deoxyadenosine + L-methionine + 2 an oxidized [2Fe-2S] ferredoxin | cytosol | - | LF82_0234 | -
biotin synthase | S-adenosyl-L-methionine + 4,5-secobiotin → biotin + 5'-deoxyadenosine + L-methionine + H+ | cytosol | - | LF82_0234 | -